W294_S159.asm1 (Gibbons-Lab/2023_cdiff_venturelli): PHAs Metabolism
Organism: an organism or community that the file does not name
4 reactions.
The model file names no subsystems; reactions are grouped by the subsystem or pathway that their identifiers have in BiGG, VMH, KEGG or MetaCyc, so a group may be only a fragment of its pathway.

1. R 3 Hydroxyacid Acyl CoA Synthetase  C101 (ACSPHAC101)
   3 Hydroxy 4Z decenic acid + ATP + CoA => 3 Hydroxy 4Z decenoyl CoA + AMP + Diphosphate  (cytosol)

2. 3 hydroxyacyl Coa dehydratase   R  3 hydroxy  4Z  decenyl CoA (RECOAH26)
   3 Hydroxy 4Z decenoyl CoA <=> 2 trans 4 cis decadienoyl CoA + H2O  (cytosol)

3. 3 hydroxyacyl Coa dehydratase   3R  3 hydroxydecanoyl CoA (RECOAH4)
   (R)-Hydroxydecanoyl-CoA <=> Trans-Dec-2-enoyl-CoA + H2O  (cytosol)

4. R hydroxy acyl CoA thioesterase  C100 (RHACOAE100)
   (R)-Hydroxydecanoyl-CoA + H2O => 3 hydroxydecanoic acid + CoA + H+  (cytosol)